Fructose and mannose metabolism in Salmonella enterica subsp enterica serovar Newport str CVM 21539
Subsystem of AGORA2 Salmonella enterica subsp enterica serovar Newport str CVM 21539, a genome-scale metabolic model of Salmonella enterica subsp enterica serovar Newport str CVM 21539, version 2.01. It holds 27 reactions and 58 genes.

1. alpha-D-mannosyl-3-phosphoglycerate phosphohydrolase (AMPGPH)
   2-(alpha-D-Mannosyl)-3-phosphoglycerate + H2O <=> H+ + 2(alpha-D-Mannosyl)-D-glycerate + phosphate  (cytosol)
   Genes: WP_001748281.1

2. ATP:erythritol 4-phosphotransferase (ETLPT)
   ATP + Erythritol <=> ADP + D-Erythritol 4-phosphate  (cytosol)
   Genes: SEEN539_RS24510 or WP_000136809.1

3. Fructose-2, 6-Bisphosphate 2-Phosphatase (FBP26), EC 3.1.3.46
   beta-D-fructofuranose 2,6-bisphosphate(4-) + H2O => D-Fructose 6-phosphate + phosphate  (cytosol)
   Genes: SEEN539_RS31900 or SEEN539_RS24605 or SEEN539_RS38390

4. ADP:D-fructose-6-phosphate 1-phosphotransferase (ADP1P)
   ADP + D-Fructose 6-phosphate <=> AMP + D-Fructose 1,6-bisphosphate + H+  (cytosol)
   Genes: WP_000350272.1 or SEEN539_RS30285 or WP_000844728.1 or SEEN539_RS34890 or WP_001520529.1

5. mannitol-1-phosphate 5-dehydrogenase (M1PD), EC 1.1.1.17
   D-Mannitol 1-phosphate + NAD+ <=> D-Fructose 6-phosphate + H+ + NADH  (cytosol)
   Genes: (WP_026036968.1 or SEEN539_RS25930) or (SEEN539_RS25930 or WP_026036968.1)

6. Mannose-6-Phosphate Isomerase (MAN6PI), EC 5.3.1.8
   D-Mannose 6-phosphate <=> D-Fructose 6-phosphate  (cytosol)
   Genes: SEEN539_RS40075 or SEEN539_RS40190 or WP_001170618.1 or SEEN539_RS41860 or SEEN539_RS24435

7. sorbitol-6-phosphate dehydrogenase (SBTPD), EC 1.1.1.140
   NAD+ + D-Sorbitol 6-phosphate <=> D-Fructose 6-phosphate + H+ + NADH  (cytosol)
   Genes: SEEN539_RS44010 or SEEN539_RS44010

8. L-fucose isomerase (FCI), EC 5.3.1.25
   L-fucose <=> L-fuculose  (cytosol)
   Genes: WP_000724126.1 or SEEN539_RS37045

9. L-fuculokinase (FCLK), EC 2.7.1.51
   ATP + L-fuculose => ADP + L-Fuculose 1-phosphate + H+  (cytosol)
   Genes: WP_000806780.1 or SEEN539_RS37040

10. L-fuculose 1-phosphate aldolase (FCLPA), EC 4.1.2.17
   L-Fuculose 1-phosphate <=> Dihydroxyacetone phosphate + (S)-lactaldehyde  (cytosol)
   Genes: SEEN539_RS37055 or SEEN539_RS35670

11. D-Fructose 1-Phosphate D-Glyceraldehyde-3-Phosphate-Lyase (FBA2), EC 4.1.2.13
   D-Fructose 1-phosphate <=> Dihydroxyacetone phosphate + D-Glyceraldehyde  (cytosol)
   Genes: SEEN539_RS36580

12. Rhamnulose-1-phosphate aldolase (RMPA), EC 4.1.2.19
   L-Rhamnulose 1-phosphate <=> Dihydroxyacetone phosphate + (S)-lactaldehyde  (cytosol)
   Genes: SEEN539_RS24305 or WP_001179700.1

13. Triokinase (TRIOK), EC 2.7.1.28
   ATP + D-Glyceraldehyde => ADP + Glyceraldehyde 3-phosphate + H+  (cytosol)
   Genes: SEEN539_RS37125 or SEEN539_RS28890 or WP_000706493.1 or WP_000706377.1 or SEEN539_RS38240 or WP_000706323.1

14. Fucokinase (FK), EC 2.7.1.52
   ATP + L-fucose => ADP + L-Fucose 1-phosphate + H+  (cytosol)
   Genes: WP_000091249.1 or WP_001520582.1 or SEEN539_RS39560

15. Mannose-1-Phosphate Guanylyltransferase (GDP) (MAN1PT2), EC 2.7.7.22
   GDP + H+ + D-Mannose 1-phosphate => GDP-alpha-D-mannose(2-) + phosphate  (cytosol)
   Genes: (SEEN539_RS40190 or SEEN539_RS40075) or (SEEN539_RS40075 or SEEN539_RS40190)

16. GDP-D-Mannose Dehydratase (GMAND), EC 4.2.1.47
   GDP-alpha-D-mannose(2-) => GDP-4-dehydro-6-deoxy-alpha-D-mannose(2-) + H2O  (cytosol)
   Genes: WP_000048160.1 or SEEN539_RS40055

17. GDP-L-Fucose Synthase (GFUCS), EC 1.1.1.271
   GDP-4-dehydro-6-deoxy-alpha-D-mannose(2-) + H+ + NADPH => GDP-L-fucose(2-) + NADP+  (cytosol)
   Genes: SEEN539_RS40060

18. mannitol:NAD+ 1-oxidoreductase (MNLOR)
   D-Mannitol + NAD+ <=> H+ + D-Mannose + NADH  (cytosol)
   Genes: WP_000965540.1

19. Hexokinase (D-Mannose:ATP) (HEX4), EC 2.7.1.1, 2.7.1.7
   ATP + D-Mannose => ADP + H+ + D-Mannose 6-phosphate  (cytosol)

20. Phosphomannomutase (PMANM), EC 5.4.2.8
   D-Mannose 1-phosphate <=> D-Mannose 6-phosphate  (cytosol)
   Genes: WP_000790548.1 or SEEN539_RS40195 or SEEN539_RS40080

21. L-rhamnose isomerase (RMI), EC 5.3.1.14
   L-Rhamnose <=> L-Rhamnulose  (cytosol)
   Genes: (WP_000211476.1 or SEEN539_RS24310) or (WP_000211476.1 or SEEN539_RS24310)

22. rhamnulokinase (RMK), EC 2.7.1.5
   ATP + L-Rhamnulose => ADP + H+ + L-Rhamnulose 1-phosphate  (cytosol)
   Genes: WP_000143970.1 or SEEN539_RS24315

23. D-Sorbitol Dehydrogenase (D-Fructose Producing) (SBTD_D2), EC 1.1.1.14, 1.1.1.15
   NAD+ + D-glucitol => D-Fructose + H+ + NADH  (cytosol)

24. Hexokinase (D-Fructose:ATP) (HEX7), EC 2.7.1.1, 2.7.1.4
   ATP + D-Fructose => ADP + D-Fructose 6-phosphate + H+  (cytosol)
   Genes: SEEN539_RS24415 or WP_001219270.1

25. Ketohexokinase (KHK), EC 2.7.1.3
   ATP + D-Fructose => ADP + D-Fructose 1-phosphate + H+  (cytosol)
   Genes: SEEN539_RS34550

26. xylose isomerase (XYLI2), EC 5.3.1.5
   D-glucose <=> D-Fructose  (cytosol)
   Genes: (SEEN539_RS25810 or WP_001149561.1) or (WP_000790042.1 or SEEN539_RS34325)

27. salicylaldehyde:NAD+ oxidoreductase (SCALDOR)
   H2O + NAD+ + Salicylaldehyde <=> 2 H+ + NADH + Salicylic acid, o-Hydroxybenzoic acid  (cytosol)
   Genes: SEEN539_RS25205 or WP_000799940.1 or WP_001289138.1